Cardiolipin Biosynthesis CL(8:0/13:0/i-20:0/22:0) (SMP0228807)

Organism: Homo sapiens
Category: Metabolite Pathway / Metabolic

Reactions among these elements:
1. Dihydroxyacetone phosphate + NADH => Glycerol 3-phosphate + NAD; catalyst: Glycerol-3-phosphate dehydrogenase [NAD(+)], cytoplasmic (GPD1)
2. Octanoyl-CoA + Glycerol 3-phosphate => Coenzyme A + LysoPA(8:0/0:0); catalyst: Glycerol-3-phosphate acyltransferase (GPAM)
3. LysoPA(8:0/0:0) + Tridecanoyl-CoA => Coenzyme A + PA(8:0/13:0); catalyst: 1-Acyl-sn-glycerol-3-phosphate acyltransferase epsilon

Proteins:
Glycerol-3-phosphate dehydrogenase [NAD(+)], cytoplasmic (GPD1, P21695); 1-Acyl-sn-glycerol-3-phosphate acyltransferase epsilon (AGPAT5, Q9NUQ2); Phosphatidate cytidylyltransferase 2 (CDS2, O95674); CDP-diacylglycerol--glycerol-3-phosphate 3-phosphatidyltransferase, mitochondrial (PGS1, Q32NB8); Phosphatidylglycerophosphatase and protein-tyrosine phosphatase 1 (PTPMT1, Q8WUK0); Cardiolipin synthase (CRLS1, Q9UJA2); Glycerol-3-phosphate acyltransferase

Genes in the diagram:
GPAM

Metabolites:
Coenzyme A; Cytidine monophosphate; Cytidine triphosphate; Dihydroxyacetone phosphate; Glycerol 3-phosphate; Hydrogen Ion; LysoPA(8:0/0:0); NAD; NADH; Octanoyl-CoA; PA(8:0/13:0); PG(16:0/16:0); Phosphate; Pyrophosphate; Tridecanoyl-CoA; Water

Description:
Cardiolipin (CL) is an important component of the inner mitochondrial membrane where it constitutes about 20% of the total lipid composition. It is essential for the optimal function of numerous enzymes that are involved in mitochondrial energy metabolism (Wikipedia). Cardiolipin biosynthesis occurs mainly in the mitochondria, but there also exists an alternative synthesis route for CDP-diacylglycerol that takes place in the endoplasmic reticulum. This second route may supplement this pathway. All membrane-localized enzymes are coloured dark green in the image. First, dihydroxyacetone phosphate (or glycerone phosphate) from glycolysis is used by the cytosolic enzyme glycerol-3-phosphate dehydrogenase [NAD(+)] to synthesize sn-glycerol 3-phosphate. Second, the mitochondrial outer membrane enzyme glycerol-3-phosphate acyltransferase esterifies an acyl-group to the sn-1 position of sn-glycerol 3-phosphate to form 1-acyl-sn-glycerol 3-phosphate (lysophosphatidic acid or LPA). Third, the enzyme 1-acyl-sn-glycerol-3-phosphate acyltransferase converts LPA into phosphatidic acid (PA or 1,2-diacyl-sn-glycerol 3-phosphate) by esterifying an acyl-group to the sn-2 position of the glycerol backbone. PA is then transferred to the inner mitochondrial membrane to continue cardiolipin synthesis. Fourth, magnesium-dependent phosphatidate cytidylyltransferase catalyzes the conversion of PA into CDP-diacylglycerol. Fifth, CDP-diacylglycerol--glycerol-3-phosphate 3-phosphatidyltransferase synthesizes phosphatidylglycerophosphate (PGP). Sixth, phosphatidylglycerophosphatase and protein-tyrosine phosphatase dephosphorylates PGP to form phosphatidylglycerol (PG). Last, cardiolipin synthase catalyzes the synthesis of cardiolipin by transferring a phosphatidyl group from a second CDP-diacylglycerol to PG. It requires a divalent metal cation cofactor.

References:
PMID 16678169, PMID 21173190, PMID 22409430, PMID 18238778, PMID 24549054, PMID 7772607, PMID 14702039, PMID 17974005